Riboflavin metabolism in Limosilactobacillus ingluviei
Subsystem of Lactobacillus ingluviei strain DSM 14792 (Tjmoutinho/Lactobacillus), a genome-scale metabolic model of Limosilactobacillus ingluviei. It holds 4 reactions and 3 genes.
The model file names no subsystems; reactions are grouped by the subsystem or pathway that their identifiers have in BiGG, VMH, KEGG or MetaCyc, so a group may be only a fragment of its pathway.

reaction | equation | compartment | EC | gene rule | PMID
D-ribulose 5-phosphate formate-lyase (L-3,4-dihydroxybutan-2-one 4-phosphate-forming) | D-Ribulose5-phosphate → Formate + H+ + 3-4-dihydroxy-2-butanone4-phosphate | cytosol | 4.1.99.12 | 148604_._4_._peg_._238 | -
ATP:riboflavin 5'-phosphotransferase | ATP + Riboflavin ⇌ ADP + FMN + H+ | cytosol | 2.7.1.26 | 148604_._4_._peg_._1125 and 148604_._4_._peg_._1125 | -
ATP:FMN adenylyltransferase | ATP + FMN → PPi + FAD | cytosol | 2.7.7.2 | 148604_._4_._peg_._1125 and 148604_._4_._peg_._1125 | -
2,5-Diamino-6-hydroxy-4-(5-phosphoribosylamino)-pyrimidine 2-aminohydrolase | H2O + H+ + 2,5-Diamino-6-(5'-phosphoribosylamino)-4-pyrimidineone → NH3 + 5-Amino-6--5-phosphoribosylaminouracil | cytosol | 3.5.4.26 | 148604_._4_._peg_._1812 | -